Citrobacter_portucalensis_Metacyc (JunGeng/Microbiota-D3), a genome-scale metabolic model of Citrobacter portucalensis: subsystems with one or two reactions (part 3 of 6)

alginate degradation
- 2-dehydro-3-deoxy-D-gluconate + ATP -> 2-dehydro-3-deoxy-D-gluconate 6-phosphate + ADP + H+ in the system. 2-keto-3-deoxygluconate kinase;2-dehydro-3-deoxygluconokinase;2-keto-3-deoxy-gluconate kinase;2-dehydro-3-deoxy-D-gluconate kinase;2-dehydro-3-deoxygluconate kinase (EC 2.7.1.178, 2.7.1.45), encoded by WP_079934325.1.

D-arabinose degradation II
- D-Arabinose <-> D-ribulose in the system. D-arabinose isomerase (EC 5.3.1.3), encoded by WP_079934185.1.
- ATP + D-ribulose <-> ADP + H+ + D-ribulose 5-phosphate in the system. D-ribulokinase (EC 2.7.1.47), encoded by LY264_RS06645 [WP_008785469.1].

3-dehydroquinate biosynthesis I
- D-erythrose 4-phosphate + phosphoenolpyruvate + H2O <-> 3-deoxy-D-arabino-heptulosonate 7-phosphate + phosphate in the system. 3-deoxy-7-phosphoheptulonate synthase;DAHP synthase (EC 2.5.1.54), encoded by aroH [WP_003030555.1] or WP_003031241.1 or WP_020996538.1.
- 3-deoxy-D-arabino-heptulosonate 7-phosphate -> 3-dehydroquinate + phosphate in the system. 3-dehydroquinate synthase (EC 4.2.3.4), encoded by aroB [WP_003827681.1].

adenosine deoxyribonucleotides de novo biosynthesis
- ADP + Red-Thioredoxin -> dADP + Ox-Thioredoxin + H2O in the system. ADP reductase (EC 1.17.4.1), encoded by nrdB [WP_003834668.1].
- ATP + dADP -> ADP + dATP in the system. dADP kinase (EC 2.7.4.6), encoded by ndk [WP_003037710.1].

xylitol degradation
- NAD+ + xylitol <-> D-xylulose + NADH + H+ in the system. D-xylitol dehydrogenase;NAD-xylitol dehydrogenase;NAD+-dependent xylitol dehydrogenase;NAD-dependent xylitol dehydrogenase (EC 1.1.1.9), encoded by WP_079933908.1.
- ATP + D-xylulose -> ADP + H+ + D-xylulose 5-phosphate in the system. D-xylulokinase;xylulose kinase;D-xyulokinase;D-xylulose kinase (EC 2.7.1.17), encoded by WP_079934334.1.

N6-L-threonylcarbamoyladenosine37-modified tRNA biosynthesis
- ATP + hydrogencarbonate + L-threonine <-> (L-threonylcarbamoyl)adenylate + diphosphate + H2O in the system. threonylcarbamoyl-AMP synthase (EC 2.7.7.87), encoded by WP_032945165.1. PMID 23072323.
- (L-threonylcarbamoyl)adenylate + 16S -rRNA adenine -> AMP + N6-L-threonylcarbamoyladenine37-tRNAs in the system. N6-L-threonylcarbamoyladenine synthase (EC 2.3.1.234), encoded by tsaD [WP_003024694.1] or tsaE [WP_008786002.1] or WP_079934743.1.

ribitol degradation
- ATP + D-ribulose <-> ADP + H+ + D-ribulose 5-phosphate in the system. D-ribulokinase (EC 2.7.1.47), encoded by LY264_RS06645 [WP_008785469.1].

2-chloroacrylate degradation I
- 2-chloroacrylate + NADPH + H+ -> (S)-2-chloropropanoate + NADP+ in the system. 2-chloroacrylate reductase (EC 1.3.1.103), encoded by LY264_RS22845 [WP_008786924.1].
- (R)-lactate + UQ -> pyruvate + UQH2 in the system. D-lactate dehydrogenase (EC 1.1.5.12), encoded by WP_079934531.1.

pyrimidine ribonucleosides degradation
- cytidine + H+ + H2O -> ammonium + uridine in the system. cytidine deaminase (EC 3.5.4.5), encoded by WP_079934537.1.
- phosphate + uridine <-> alpha-D-ribose-1-phosphate + uracil in the system. uridine phosphorylase (EC 2.4.2.2, 2.4.2.3), encoded by ppnP [WP_003021477.1] or udp [WP_003828923.1].

pyrimidine ribonucleosides salvage II
- cytidine + H+ + H2O -> ammonium + uridine in the system. cytidine deaminase (EC 3.5.4.5), encoded by WP_079934537.1.
- uridine + H2O -> D-Ribose + uracil in the system. uridine nucleosidase;uridine ribohydrolase (EC 3.2.2.3), encoded by WP_003829716.1 or WP_079934606.1.

pyrimidine nucleobases salvage II
- cytosine + H+ + H2O -> ammonium + uracil in the system. cytosine deaminase (EC 3.5.4.1), encoded by WP_079934958.1.

L-cysteine degradation III
- 2-oxoglutarate + L-cysteine <-> 3-mercaptopyruvate + L-glutamate in the system. cysteine aminotransferase;cysteine transaminase (EC 2.6.1.3), encoded by WP_048235707.1.
- 3-mercaptopyruvate + Red-Thioredoxin -> hydrogen sulfide + Ox-Thioredoxin + pyruvate in the system. 3-mercaptopyruvate sulfurtransferase;3-mercaptopyruvate:cyanide sulfurtransferase (EC 2.8.1.2), encoded by WP_048225027.1.

hydrogen sulfide biosynthesis I
- 2-oxoglutarate + L-cysteine <-> 3-mercaptopyruvate + L-glutamate in the system. cysteine aminotransferase;cysteine transaminase (EC 2.6.1.3), encoded by WP_048235707.1.

homocysteine and cysteine interconversion
- L-cysteine + O-succinyl-L-homoserine <-> L-cystathionine + H+ + succinate in the system. cystathionine gamma-synthase;cystathionine gamma-lyase;O-succinylhomoserine(thiol)-lyase (EC 2.5.1.48), encoded by metB [WP_003028818.1].
- L-cystathionine + H2O -> ammonium + L-homocysteine + pyruvate in the system. cystathionine beta-lyase;L-cystathionine beta-lyase (EC 4.4.1.13), encoded by metC [WP_008786099.1] or WP_079933989.1 or WP_079934124.1 or WP_079935093.1.

UTP and CTP dephosphorylation II
- ATP + L-glutamine + UTP + H2O -> ADP + CTP + L-glutamate + 2 H+ + phosphate in the system. CTP synthetase;CTP synthase (EC 6.3.4.2), encoded by WP_008785683.1 or WP_048214377.1.

adenosylcobinamideGDP salvage from cobinamide II
- ATP + adenosylcobyrate + (R)-1-amino-2-propanol O-2-phosphate -> adenosyl-cobinamide phosphate + ADP + H+ + phosphate in the system. adenosylcobinamide-phosphate synthase (EC 6.3.1.10), encoded by WP_048216004.1.
- adenosyl-cobinamide phosphate + GTP + H+ -> adenosylcobinamide-GDP + diphosphate in the system. adenosylcobinamide-phosphate guanylyltransferase;GTP:adenosylcobinamide-phosphate guanylyltransferase;cobinamide phosphate guanylyltransferase (EC 2.7.7.62), encoded by WP_079935265.1.

adenosylcobinamide-GDP salvage from cobinamide I
- adenosylcobinamide + ATP -> adenosyl-cobinamide phosphate + ADP + H+ in the system. ATP:adenosylcobinamide phosphotransferase (EC 2.7.1.156), encoded by WP_079935265.1.
- adenosyl-cobinamide phosphate + GTP + H+ -> adenosylcobinamide-GDP + diphosphate in the system. adenosylcobinamide-phosphate guanylyltransferase;GTP:adenosylcobinamide-phosphate guanylyltransferase;cobinamide phosphate guanylyltransferase (EC 2.7.7.62), encoded by WP_079935265.1.

adenosylcobalamin biosynthesis from adenosylcobinamide-GDP II
- adenosylcobinamide-GDP + alpha-ribazole 5'-phosphate -> adenosylcobalamin 5'-phosphate + GMP + H+ in the system. adenosyl-cobalamin-5'-phosphate synthase;adenosylcobinamide-GDP:alpha-ribazole-5-phosphate ribazoletransferase;cobalamin 5'-phosphate synthase;adenosylcobalamin synthase (EC 2.7.8.26), encoded by WP_079935264.1.
- adenosylcobalamin 5'-phosphate + H2O -> adenosylcobalamin + phosphate in the system. adenosylcobalamine-5'-phosphate phosphatase;alpha-ribazole-5'-phosphate phosphatase;adenosylcobalamin 5'-phosphate phosphatase (EC 3.1.3.73), encoded by WP_032942684.1. PMID 12195810.

polybrominated dihydroxylated diphenyl ethers biosynthesis
- chorismate -> 4-Hydroxybenzoate + pyruvate in the system. chorismate lyase (EC 4.1.3.40), encoded by WP_003826587.1.

spongiadioxin C biosynthesis
- chorismate -> 4-Hydroxybenzoate + pyruvate in the system. chorismate lyase (EC 4.1.3.40), encoded by WP_003826587.1.

polybrominated phenols biosynthesis
- chorismate -> 4-Hydroxybenzoate + pyruvate in the system. chorismate lyase (EC 4.1.3.40), encoded by WP_003826587.1.

p-HBAD biosynthesis
- chorismate -> 4-Hydroxybenzoate + pyruvate in the system. chorismate lyase (EC 4.1.3.40), encoded by WP_003826587.1.

4-hydroxybenzoate biosynthesis II (bacteria)
- chorismate -> 4-Hydroxybenzoate + pyruvate in the system. chorismate lyase (EC 4.1.3.40), encoded by WP_003826587.1.

bacilysin biosynthesis
- chorismate <-> prephenate in the system. chorismate mutase (EC 5.4.99.5), encoded by tyrA [WP_003826456.1] or pheA [WP_003826458.1].
- L-dihydroanticapsin + NAD+ -> L-anticapsin + NADH + H+ in the system. dihydroanticapsin dehydrogenase (EC 1.1.1.385), encoded by WP_003833005.1.

L-tyrosine biosynthesis II
- chorismate <-> prephenate in the system. chorismate mutase (EC 5.4.99.5), encoded by tyrA [WP_003826456.1] or pheA [WP_003826458.1].

salinosporamide A biosynthesis
- chorismate <-> prephenate in the system. chorismate mutase (EC 5.4.99.5), encoded by tyrA [WP_003826456.1] or pheA [WP_003826458.1].

L-tyrosine biosynthesis III
- chorismate <-> prephenate in the system. chorismate mutase (EC 5.4.99.5), encoded by tyrA [WP_003826456.1] or pheA [WP_003826458.1].

L-phenylalanine biosynthesis II
- chorismate <-> prephenate in the system. chorismate mutase (EC 5.4.99.5), encoded by tyrA [WP_003826456.1] or pheA [WP_003826458.1].

CMP phosphorylation
- ATP + CMP <-> ADP + CDP in the system. CMP kinase;cytidine monophosphate kinase (EC 2.7.4.14, 2.7.4.25), encoded by WP_003831921.1.
- ATP + CDP -> ADP + CTP in the system. CDP kinase (EC 2.7.4.6), encoded by adk [WP_003021773.1] or ndk [WP_003037710.1].

phospholipid remodeling (phosphatidylethanolamine, yeast)
- sn-glycero-3-phosphoethanolamine + H2O -> ethanolamine + sn-glycerol 3-phosphate + H+ in the system. glycerophosphodiester phosphodiesterase;L-1-glycerophophorylethanolamine phosphodiesterase (EC 3.1.4.46, 3.1.4.2), encoded by WP_079934304.1. PMID 18083802.

superoxide radicals degradation
- 2 hydrogen peroxide -> oxygen + 2 H2O in the system. catalase (EC 1.11.1.6, 1.11.1.21), encoded by katG [WP_032945632.1] or WP_079933926.1.
- 2 H+ + 2 superoxide -> hydrogen peroxide + oxygen in the system. superoxide dismutase (EC 1.15.1.1), encoded by sodB [WP_003029205.1] or sodA [WP_003825239.1] or WP_060682257.1.

methanol oxidation to formaldehyde IV
- 2 hydrogen peroxide -> oxygen + 2 H2O in the system. catalase (EC 1.11.1.6, 1.11.1.21), encoded by katG [WP_032945632.1] or WP_079933926.1.

tunicamycin biosynthesis
- UTP + H2O -> diphosphate + H+ + UMP in the system. UTP diphosphatase;UTP pyrophosphatase (EC 3.6.1.9), encoded by WP_008785959.1. PMID 12218018.
- UMP + H2O -> phosphate + uridine in the system. UMP phosphatase (EC 3.1.3.5), encoded by WP_008783904.1.

L-proline degradation
- L-glutamate-5-semialdehyde + NAD+ + H2O -> L-glutamate + NADH + 2 H+ in the system. 1-pyrroline-5-carboxylate dehydrogenase;Delta1-pyrroline-5-carboxylate dehydrogenase;L-glutamate gamma-semialdehyde dehydrogenase (EC 1.2.1.88), encoded by WP_079934903.1.

ethylene biosynthesis II (microbes)
- L-glutamate-5-semialdehyde + NAD+ + H2O -> L-glutamate + NADH + 2 H+ in the system. 1-pyrroline-5-carboxylate dehydrogenase;Delta1-pyrroline-5-carboxylate dehydrogenase;L-glutamate gamma-semialdehyde dehydrogenase (EC 1.2.1.88), encoded by WP_079934903.1.

L-arginine degradation I (arginase pathway)
- L-glutamate-5-semialdehyde + NAD+ + H2O -> L-glutamate + NADH + 2 H+ in the system. 1-pyrroline-5-carboxylate dehydrogenase;Delta1-pyrroline-5-carboxylate dehydrogenase;L-glutamate gamma-semialdehyde dehydrogenase (EC 1.2.1.88), encoded by WP_079934903.1.

L-valine degradation I
- 2-oxoglutarate + L-valine <-> 3-methyl-2-oxobutanoate + L-glutamate in the system. valine transaminase;L-valine:2-oxoglutarate aminotransferase;branched chain amino acid transaminase (EC 2.6.1.42), encoded by WP_003018014.1.
- 3-methyl-2-oxobutanoate + CoA + NAD+ -> CO2 + isobutanoyl-CoA + NADH in the system. 3-methyl-2-oxobutanoate dehydrogenase;2-oxoisovalerate dehydrogenase (EC 1.2.1.25), encoded by WP_079934818.1.

L-valine degradation II
- 2-oxoglutarate + L-valine <-> 3-methyl-2-oxobutanoate + L-glutamate in the system. valine transaminase;L-valine:2-oxoglutarate aminotransferase;branched chain amino acid transaminase (EC 2.6.1.42), encoded by WP_003018014.1.

L-leucine degradation IV (Stickland reaction)
- 2-oxoglutarate + L-leucine <-> 4-methyl-2-oxopentanoate + L-glutamate in the system. L-leucine:2-oxoglutarate aminotransferase;leucine aminotransferase;leucine transaminase (EC 2.6.1.6, 2.6.1.42), encoded by WP_003018014.1 or WP_060683094.1.

L-leucine biosynthesis
- 2-oxoglutarate + L-leucine <-> 4-methyl-2-oxopentanoate + L-glutamate in the system. L-leucine:2-oxoglutarate aminotransferase;leucine aminotransferase;leucine transaminase (EC 2.6.1.6, 2.6.1.42), encoded by WP_003018014.1 or WP_060683094.1.
- 3-methyl-2-oxobutanoate + acetyl-CoA + H2O -> (2S)-2-isopropylmalate + CoA + H+ in the system. 2-isopropylmalate synthase (EC 2.3.3.13), encoded by leuA [WP_003829569.1].

L-leucine degradation III
- 2-oxoglutarate + L-leucine <-> 4-methyl-2-oxopentanoate + L-glutamate in the system. L-leucine:2-oxoglutarate aminotransferase;leucine aminotransferase;leucine transaminase (EC 2.6.1.6, 2.6.1.42), encoded by WP_003018014.1 or WP_060683094.1.

L-isoleucine biosynthesis V
- 2-oxoglutarate + L-isoleucine <-> (S)-3-methyl-2-oxopentanoate + L-glutamate in the system. branched-chain-amino-acid aminotransferase;isoleucine transaminase;L-isoleucine:2-oxoglutarate aminotransferase (EC 2.6.1.42), encoded by WP_003018014.1.

L-isoleucine degradation I
- 2-oxoglutarate + L-isoleucine <-> (S)-3-methyl-2-oxopentanoate + L-glutamate in the system. branched-chain-amino-acid aminotransferase;isoleucine transaminase;L-isoleucine:2-oxoglutarate aminotransferase (EC 2.6.1.42), encoded by WP_003018014.1.
- (S)-3-methyl-2-oxopentanoate + CoA + NAD+ <-> 2-methylbutanoyl-CoA + CO2 + NADH in the system. 2-keto-3-methyl-valerate dehydrogenase;3-methyl-2-oxopentanoate dehydrogenase (EC 1.2.1.25), encoded by WP_079934818.1.

L-isoleucine degradation II
- 2-oxoglutarate + L-isoleucine <-> (S)-3-methyl-2-oxopentanoate + L-glutamate in the system. branched-chain-amino-acid aminotransferase;isoleucine transaminase;L-isoleucine:2-oxoglutarate aminotransferase (EC 2.6.1.42), encoded by WP_003018014.1.

ethylene glycol biosynthesis (engineered)
- 2-dehydro-3-deoxy-D-arabinonate <-> glycolaldehyde + pyruvate in the system. 2-dehydro-3-deoxy-D-arabinonate aldolase;2-dehydro-3-deoxy-D-pentonate aldolase (EC 4.1.2.28), encoded by WP_048237085.1 or WP_079934767.1.
- glycolaldehyde + NADPH + H+ -> ethylene glycol + NADP+ in the system. glycolaldehyde reductase (EC 1.1.1.2), encoded by yqhD [WP_048215537.1].

lactose degradation III
- LACT + H2O -> beta-D-galactopyranose + D-Glucose in the system. lactose beta-galactosidase;lactose galactohydrolase;lactase (EC 3.2.1.108), encoded by WP_079934936.1 or WP_079935119.1.

3-dehydroquinate biosynthesis II (archaea)
- ATP + L-aspartate -> ADP + L-aspartyl-4-phosphate in the system. aspartate kinase;aspartokinase (EC 2.7.2.4), encoded by WP_003829761.1 or WP_008787044.1 or lysC [WP_048224056.1] or WP_079935020.1.
- L-aspartate 4-semialdehyde + NADP+ + phosphate <-> L-aspartyl-4-phosphate + NADPH + H+ in the system. aspartate semialdehyde dehydrogenase;aspartate-beta-semialdehyde dehydrogenase;aspartate-semialdehyde dehydrogenase (EC 1.2.1.11), encoded by asd [WP_003827614.1] or LY264_RS07520 [WP_008785360.1].

grixazone biosynthesis
- ATP + L-aspartate -> ADP + L-aspartyl-4-phosphate in the system. aspartate kinase;aspartokinase (EC 2.7.2.4), encoded by WP_003829761.1 or WP_008787044.1 or lysC [WP_048224056.1] or WP_079935020.1.
- L-aspartate 4-semialdehyde + NADP+ + phosphate <-> L-aspartyl-4-phosphate + NADPH + H+ in the system. aspartate semialdehyde dehydrogenase;aspartate-beta-semialdehyde dehydrogenase;aspartate-semialdehyde dehydrogenase (EC 1.2.1.11), encoded by asd [WP_003827614.1] or LY264_RS07520 [WP_008785360.1].

spermidine biosynthesis II
- ATP + L-aspartate -> ADP + L-aspartyl-4-phosphate in the system. aspartate kinase;aspartokinase (EC 2.7.2.4), encoded by WP_003829761.1 or WP_008787044.1 or lysC [WP_048224056.1] or WP_079935020.1.
- L-aspartate 4-semialdehyde + NADP+ + phosphate <-> L-aspartyl-4-phosphate + NADPH + H+ in the system. aspartate semialdehyde dehydrogenase;aspartate-beta-semialdehyde dehydrogenase;aspartate-semialdehyde dehydrogenase (EC 1.2.1.11), encoded by asd [WP_003827614.1] or LY264_RS07520 [WP_008785360.1].

L-glutamate degradation II
- L-aspartate <-> ammonium + fumarate in the system. aspartate ammonia-lyase (EC 4.3.1.1), encoded by WP_003830668.1.
- 2-oxoglutarate + L-aspartate <-> L-glutamate + oxaloacetate in the system. aspartate aminotransferase;aspartate transaminase (EC 2.6.1.1), encoded by WP_048235707.1.

superpathway of L-aspartate and L-asparagine biosynthesis
- L-asparagine + H2O -> ammonium + L-aspartate in the system. L-asparaginase (EC 3.5.1.38, 3.5.1.1), encoded by ansB [WP_003027108.1] or WP_003832492.1.

L-asparagine degradation III (mammalian)
- L-asparagine + H2O -> ammonium + L-aspartate in the system. L-asparaginase (EC 3.5.1.38, 3.5.1.1), encoded by ansB [WP_003027108.1] or WP_003832492.1.
- 2-oxoglutarate + L-aspartate <-> L-glutamate + oxaloacetate in the system. aspartate aminotransferase;aspartate transaminase (EC 2.6.1.1), encoded by WP_048235707.1.

L-asparagine degradation I
- L-asparagine + H2O -> ammonium + L-aspartate in the system. L-asparaginase (EC 3.5.1.38, 3.5.1.1), encoded by ansB [WP_003027108.1] or WP_003832492.1.

L-asparagine biosynthesis II
- ammonium + ATP + L-aspartate -> AMP + L-asparagine + diphosphate + H+ in the system. L-aspartate:ammonia ligase (AMP-forming);asparagine synthetase (EC 6.3.1.1), encoded by asnA [WP_003827009.1] or asnB [WP_008784099.1].

nitric oxide biosynthesis II (mammals)
- ATP + L-aspartate + L-citrulline -> AMP + L-arginino-succinate + diphosphate + H+ in the system. arginosuccinate synthetase;argininosuccinate synthase (EC 6.3.4.5), encoded by WP_079934952.1.
- L-arginino-succinate <-> L-arginine + fumarate in the system. argininosuccinate lyase;argininosuccinase (EC 4.3.2.1), encoded by argH [WP_032945646.1].

putrescine biosynthesis II
- L-arginine + H+ <-> agmatine + CO2 in the system. arginine decarboxylase;arginine decarboxylase, degradative;pyruvoyl-dependent arginine decarboxylase;arginine decarboxylase, biosynthetic (EC 4.1.1.19), encoded by adiA [WP_020996085.1] or speA [WP_071692619.1].
- agmatine + H2O -> ammonium + N-carbamoylputrescine in the system. agmatine deaminase;agmatine iminohydrolase;agmatine deiminase (EC 3.5.3.12), encoded by WP_079935104.1.

spermidine biosynthesis III
- L-arginine + H+ <-> agmatine + CO2 in the system. arginine decarboxylase;arginine decarboxylase, degradative;pyruvoyl-dependent arginine decarboxylase;arginine decarboxylase, biosynthetic (EC 4.1.1.19), encoded by adiA [WP_020996085.1] or speA [WP_071692619.1].

putrescine biosynthesis I
- L-arginine + H+ <-> agmatine + CO2 in the system. arginine decarboxylase;arginine decarboxylase, degradative;pyruvoyl-dependent arginine decarboxylase;arginine decarboxylase, biosynthetic (EC 4.1.1.19), encoded by adiA [WP_020996085.1] or speA [WP_071692619.1].
- agmatine + H2O -> putrescine + urea in the system. agmatinase (EC 3.5.3.11), encoded by WP_003027056.1.

arginine dependent acid resistance
- L-arginine + H+ <-> agmatine + CO2 in the system. arginine decarboxylase;arginine decarboxylase, degradative;pyruvoyl-dependent arginine decarboxylase;arginine decarboxylase, biosynthetic (EC 4.1.1.19), encoded by adiA [WP_020996085.1] or speA [WP_071692619.1].

L-arginine degradation IV (arginine decarboxylase/agmatine deiminase pathway)
- L-arginine + H+ <-> agmatine + CO2 in the system. arginine decarboxylase;arginine decarboxylase, degradative;pyruvoyl-dependent arginine decarboxylase;arginine decarboxylase, biosynthetic (EC 4.1.1.19), encoded by adiA [WP_020996085.1] or speA [WP_071692619.1].
- agmatine + H2O -> ammonium + N-carbamoylputrescine in the system. agmatine deaminase;agmatine iminohydrolase;agmatine deiminase (EC 3.5.3.12), encoded by WP_079935104.1.

L-arginine degradation III (arginine decarboxylase/agmatinase pathway)
- L-arginine + H+ <-> agmatine + CO2 in the system. arginine decarboxylase;arginine decarboxylase, degradative;pyruvoyl-dependent arginine decarboxylase;arginine decarboxylase, biosynthetic (EC 4.1.1.19), encoded by adiA [WP_020996085.1] or speA [WP_071692619.1].
- agmatine + H2O -> putrescine + urea in the system. agmatinase (EC 3.5.3.11), encoded by WP_003027056.1.

4-hydroxy-2(1H)-quinolone biosynthesis
- chorismate + L-glutamine <-> anthranilate + L-glutamate + H+ + pyruvate in the system. anthranilate synthase (EC 4.1.3.27), encoded by trpD [WP_003020639.1] or WP_079935306.1.

acridone alkaloid biosynthesis
- chorismate + L-glutamine <-> anthranilate + L-glutamate + H+ + pyruvate in the system. anthranilate synthase (EC 4.1.3.27), encoded by trpD [WP_003020639.1] or WP_079935306.1.

adenosine nucleotides degradation III
- AMP + H2O -> adenine + ribose-5-phosphate in the system. AMP nucleosidase (EC 3.2.2.4), encoded by ppnN [WP_003840366.1] or WP_032942969.1.

aminopropanol phosphate biosynthesis II
- aminoacetone + NADH + H+ -> (R)-1-aminopropan-2-ol + NAD+ in the system. D-aminopropanol dehydrogenase (EC 1.1.1.75), encoded by WP_003825158.1.
- NAD+ + L-threonine -> L-2-amino-3-oxobutanoate + NADH + H+ in the system. threonine dehydrogenase;L-threonine dehydrogenase (EC 1.1.1.103), encoded by tdh [WP_003024132.1] or WP_008786450.1.

putrescine degradation IV
- 4-aminobutanal + NAD+ + H2O -> 4-aminobutanoate + NADH + 2 H+ in the system. 4-aminobutyraldehyde dehydrogenase;4-trimethylaminobutyraldehyde dehydrogenase;gamma-aminobutyraldehyde dehydrogenase (EC 1.2.1.19), encoded by WP_048236025.1 or WP_079933954.1 or WP_079934066.1.

putrescine degradation V
- 4-aminobutanal + NAD+ + H2O -> 4-aminobutanoate + NADH + 2 H+ in the system. 4-aminobutyraldehyde dehydrogenase;4-trimethylaminobutyraldehyde dehydrogenase;gamma-aminobutyraldehyde dehydrogenase (EC 1.2.1.19), encoded by WP_048236025.1 or WP_079933954.1 or WP_079934066.1.

putrescine degradation I
- 2-oxoglutarate + putrescine -> 4-aminobutanal + L-glutamate in the system. putrescine aminotransferase, encoded by WP_079934934.1.
- 4-aminobutanal + NAD+ + H2O -> 4-aminobutanoate + NADH + 2 H+ in the system. 4-aminobutyraldehyde dehydrogenase;4-trimethylaminobutyraldehyde dehydrogenase;gamma-aminobutyraldehyde dehydrogenase (EC 1.2.1.19), encoded by WP_048236025.1 or WP_079933954.1 or WP_079934066.1.

melibiose degradation
- melibiose + H2O -> Galactose + D-Glucose in the system. alpha-galactosidase;melibiose alpha-galactosidase (EC 3.2.1.22), encoded by melA [WP_008786970.1]. PMID 5418105, 976079.

acetaldehyde biosynthesis I
- ethanol + NAD+ <-> acetaldehyde + NADH + H+ in the system. alcohol dehydrogenase;ethanol dehydrogenase;NAD-dependent alcohol dehydrogenase;ethanol:NAD+ oxidoreductase (EC 1.1.1.1), encoded by adhE [WP_008784953.1].

pyruvate fermentation to ethanol III
- ethanol + NAD+ <-> acetaldehyde + NADH + H+ in the system. alcohol dehydrogenase;ethanol dehydrogenase;NAD-dependent alcohol dehydrogenase;ethanol:NAD+ oxidoreductase (EC 1.1.1.1), encoded by adhE [WP_008784953.1].
- acetaldehyde + CoA + NAD+ <-> acetyl-CoA + NADH + H+ in the system. acetaldehyde dehydrogenase (acylating);acetaldehyde dehydrogenase (acetylating);acylating aldehyde dehydrogenase (EC 1.2.1.10), encoded by LY264_RS07055 [WP_003835050.1] or WP_008783879.1 or adhE [WP_008784953.1].

pyruvate fermentation to ethanol II
- ethanol + NAD+ <-> acetaldehyde + NADH + H+ in the system. alcohol dehydrogenase;ethanol dehydrogenase;NAD-dependent alcohol dehydrogenase;ethanol:NAD+ oxidoreductase (EC 1.1.1.1), encoded by adhE [WP_008784953.1].

pyruvate fermentation to ethanol I
- ethanol + NAD+ <-> acetaldehyde + NADH + H+ in the system. alcohol dehydrogenase;ethanol dehydrogenase;NAD-dependent alcohol dehydrogenase;ethanol:NAD+ oxidoreductase (EC 1.1.1.1), encoded by adhE [WP_008784953.1].
- acetaldehyde + CoA + NAD+ <-> acetyl-CoA + NADH + H+ in the system. acetaldehyde dehydrogenase (acylating);acetaldehyde dehydrogenase (acetylating);acylating aldehyde dehydrogenase (EC 1.2.1.10), encoded by LY264_RS07055 [WP_003835050.1] or WP_008783879.1 or adhE [WP_008784953.1].

ethanol degradation II
- ethanol + NAD+ <-> acetaldehyde + NADH + H+ in the system. alcohol dehydrogenase;ethanol dehydrogenase;NAD-dependent alcohol dehydrogenase;ethanol:NAD+ oxidoreductase (EC 1.1.1.1), encoded by adhE [WP_008784953.1].
- acetate + ATP + CoA -> acetyl-CoA + AMP + diphosphate in the system. acetyl-coA synthetase;acetate:CoA ligase (AMP-forming);acetyl CoA synthetase;acetyl-CoA synthetase (AMP-forming) (EC 6.2.1.1), encoded by acs [WP_003826645.1].

ethanol degradation I
- ethanol + NAD+ <-> acetaldehyde + NADH + H+ in the system. alcohol dehydrogenase;ethanol dehydrogenase;NAD-dependent alcohol dehydrogenase;ethanol:NAD+ oxidoreductase (EC 1.1.1.1), encoded by adhE [WP_008784953.1].
- acetaldehyde + CoA + NAD+ <-> acetyl-CoA + NADH + H+ in the system. acetaldehyde dehydrogenase (acylating);acetaldehyde dehydrogenase (acetylating);acylating aldehyde dehydrogenase (EC 1.2.1.10), encoded by LY264_RS07055 [WP_003835050.1] or WP_008783879.1 or adhE [WP_008784953.1].

L-alanine degradation I
- L-alanine <-> D-alanine in the system. alanine racemase (EC 5.1.1.1), encoded by alr [WP_003826612.1] or alr [WP_003833167.1] or WP_048235226.1.
- D-alanine + ETR-Quinones + H2O -> ammonium + ETR-Quinols + pyruvate in the system. D-alanine:quinone oxidoreductase (deaminating), encoded by LY264_RS11190 [WP_003833553.1].

L-alanine degradation III
- 2-oxoglutarate + L-alanine <-> L-glutamate + pyruvate in the system. alanine aminotransferase;alanine:2-oxoglutarate aminotransferase;alanine transaminase;glutamatemdashpyruvate aminotransferase;L-alanine:2-oxoglutarate aminotransferase (EC 2.6.1.2), encoded by alaA [WP_003028082.1] or WP_008785386.1.

L-alanine biosynthesis II
- 2-oxoglutarate + L-alanine <-> L-glutamate + pyruvate in the system. alanine aminotransferase;alanine:2-oxoglutarate aminotransferase;alanine transaminase;glutamatemdashpyruvate aminotransferase;L-alanine:2-oxoglutarate aminotransferase (EC 2.6.1.2), encoded by alaA [WP_003028082.1] or WP_008785386.1.

L-threonine degradation II
- acetyl-CoA + glycine <-> L-2-amino-3-oxobutanoate + CoA in the system. 2-amino-3-ketobutyrate CoA ligase;2-amino-3-ketobutyrate coenzyme A ligase (EC 2.3.1.29), encoded by kbl [WP_003827313.1].
- NAD+ + L-threonine -> L-2-amino-3-oxobutanoate + NADH + H+ in the system. threonine dehydrogenase;L-threonine dehydrogenase (EC 1.1.1.103), encoded by tdh [WP_003024132.1] or WP_008786450.1.

plastoquinol-9 biosynthesis II
- 3-nonaprenyl-4-hydroxybenzoate + H+ -> CO2 + 2-nonaprenylphenol in the system. 4-hydroxy-3-polyprenylbenzoate decarboxylase (EC 4.1.1.98), encoded by WP_079934206.1.

ubiquinol-9 biosynthesis (prokaryotic)
- 3-nonaprenyl-4-hydroxybenzoate + H+ -> CO2 + 2-nonaprenylphenol in the system. 4-hydroxy-3-polyprenylbenzoate decarboxylase (EC 4.1.1.98), encoded by WP_079934206.1.

menaquinol-8 biosynthesis
- demethylmenaquinol-8 + S-Adenosyl-L-methionine -> S-adenosyl-L-homocysteine + H+ + menaquinol-8 in the system. S-adenosylmethionine:2-demethylquinol-8 methyltransferase (EC 2.1.1.163), encoded by ubiE [WP_003017897.1].

sulfate activation for sulfonation
- ATP + H+ + sulfate <-> adenosine 5'-phosphosulfate + diphosphate in the system. sulfate adenylyltransferase;ATP sulfurylase (EC 2.7.7.4), encoded by cysD [WP_003034152.1] or cysN [WP_008785677.1].
- adenosine 5'-phosphosulfate + ATP <-> ADP + 3'-phosphoadenylyl-sulfate + H+ in the system. adenylylsulfate kinase;APS kinase;adenylyl-sulfate kinase (EC 2.7.1.25), encoded by cysC [WP_003034157.1].

assimilatory sulfate reduction III
- 3 NADPH + 5 H+ + sulfite -> hydrogen sulfide + 3 NADP+ + 3 H2O in the system. assimilatory sulfite reductase (NADPH) (EC 1.8.1.2), encoded by WP_079934191.1 or WP_079934192.1.
- ATP + H+ + sulfate <-> adenosine 5'-phosphosulfate + diphosphate in the system. sulfate adenylyltransferase;ATP sulfurylase (EC 2.7.7.4), encoded by cysD [WP_003034152.1] or cysN [WP_008785677.1].

assimilatory sulfate reduction I
- 3 NADPH + 5 H+ + sulfite -> hydrogen sulfide + 3 NADP+ + 3 H2O in the system. assimilatory sulfite reductase (NADPH) (EC 1.8.1.2), encoded by WP_079934191.1 or WP_079934192.1.
- adenosine 3',5'-bisphosphate + Ox-Thioredoxin + 2 H+ + sulfite <-> 3'-phosphoadenylyl-sulfate + Red-Thioredoxin in the system. phosphoadenosine phosphosulfate reductase (EC 1.8.4.8), encoded by WP_079934193.1.

adenine and adenosine salvage I
- adenosine + phosphate <-> adenine + alpha-D-ribose-1-phosphate in the system. adenosine phosphorylase (EC 2.4.2.1), encoded by deoD [WP_000224864.1] or ppnP [WP_003021477.1] or WP_032942921.1.
- adenine + 5-phospho-alpha-D-ribose 1-diphosphate -> AMP + diphosphate in the system. adenine phosphoribosyltransferase (EC 2.4.2.7), encoded by apt [WP_003021759.1].

adenine and adenosine salvage II
- adenosine + H2O -> adenine + D-Ribose in the system. adenosine nucleosidase (EC 3.2.2.7), encoded by WP_003829716.1.
- adenine + 5-phospho-alpha-D-ribose 1-diphosphate -> AMP + diphosphate in the system. adenine phosphoribosyltransferase (EC 2.4.2.7), encoded by apt [WP_003021759.1].

autoinducer AI-2 biosynthesis II (Vibrio)
- S-adenosyl-L-homocysteine + H2O -> adenine + S-ribosyl-L-homocysteine in the system. S-adenosylhomocysteine nucleosidase (EC 3.2.2.9), encoded by WP_079934974.1.
- S-ribosyl-L-homocysteine -> autoinducer 2 + L-homocysteine in the system. S-ribosylhomocysteine lyase (EC 4.4.1.21), encoded by luxS [WP_003037312.1].

autoinducer AI-2 biosynthesis I
- S-adenosyl-L-homocysteine + H2O -> adenine + S-ribosyl-L-homocysteine in the system. S-adenosylhomocysteine nucleosidase (EC 3.2.2.9), encoded by WP_079934974.1.
- S-ribosyl-L-homocysteine -> autoinducer 2 + L-homocysteine in the system. S-ribosylhomocysteine lyase (EC 4.4.1.21), encoded by luxS [WP_003037312.1].

4-aminobenzoate biosynthesis
- chorismate + L-glutamine <-> 4-amino-4-deoxychorismate + L-glutamate in the system. 4-amino-4-deoxychorismate synthase;aminodeoxychorismate synthase (EC 2.6.1.85), encoded by pabA [WP_048227393.1] or WP_095533132.1.
- 4-amino-4-deoxychorismate -> 4-aminobenzoate + H+ + pyruvate in the system. aminodeoxychorismate lyase;4-amino-4-deoxychorismate lyase (EC 4.1.3.38), encoded by WP_079934888.1.

fatty acid beta-oxidation (peroxisome, yeast)
- ATP + CoA + CPD66-39 -> AMP + diphosphate + Saturated-Fatty-Acyl-CoA in the system. fatty acid:CoA ligase (AMP-forming);Long-chain-fatty-acid--CoA ligase 5;fatty acid-CoA ligase;Long-chain-fatty-acid--CoA ligase ACSBG1;short chain acyl-CoA synthetase;Long-chain-fatty-acid--CoA ligase 6;fatty acyl-CoA synthetase;Long-chain-fatty-acid--CoA ligase 3;2,3,4-saturated fatty acyl-CoA ligase;long-chain acyl-CoA synthetase;Long-chain-fatty-acid--CoA ligase ACSBG2;Long-chain-fatty-acid--CoA ligase 4 (EC 6.2.1.3), encoded by WP_079933935.1 or WP_122973804.1.

L-cysteine biosynthesis I
- acetyl-CoA + L-serine -> O-acetyl-L-serine + CoA in the system. serine acetyltransferase;serine O-acetyltransferase (EC 2.3.1.30), encoded by cysE [WP_003024160.1].
- O-acetyl-L-serine + hydrogen sulfide <-> acetate + L-cysteine + H+ in the system. cysteine synthase;L-cysteine synthase;O-acetylserine sulfhydrylase (EC 2.5.1.47), encoded by WP_003835014.1 or WP_079935161.1.

5-nitroanthranilate degradation
- 2-oxo-3-(5-oxofuran-2-ylidene)propanoate + H2O -> 3-maleylpyruvate + H+ in the system. 2-oxo-3-(5-oxofuran-2-ylidene)propanoate lactonase (EC 3.1.1.91), encoded by LY264_RS24090 [WP_003828924.1] or WP_079934127.1.
- 3-fumarylpyruvate + H2O -> fumarate + H+ + pyruvate in the system. 3-fumarylpyruvate hydrolase (EC 3.7.1.20), encoded by WP_079934535.1. PMID 2256782.

N-acetylneuraminate and N-acetylmannosamine degradation II
- Neu5Ac <-> N-Acetyl-D-mannosamine + pyruvate in the system. N-acetylneuraminate lyase (EC 4.1.3.3), encoded by WP_079934960.1.

phosphate acquisition
- Orthophosphoric-Monoesters + H2O -> Alcohols + phosphate in the system. acid phosphatase;purple acid phosphatase;acid phosphatase / phosphotransferase (EC 3.1.3.2), encoded by WP_003826615.1.

acyl carrier protein activation
- Myosin light chain + CoA -> adenosine 3',5'-bisphosphate + ACP + H+ in the system. holo-[acyl-carrier-protein] synthase;4'-phosphopantetheinyl transferase;holo-[acyl carrier protein] synthase;CoA:apo-[acyl-carrier protein]-pantetheinephosphotransferase (EC 2.7.8.7), encoded by acpS [WP_003037588.1] or WP_003827514.1.

acyl carrier protein metabolism
- Myosin light chain + CoA -> adenosine 3',5'-bisphosphate + ACP + H+ in the system. holo-[acyl-carrier-protein] synthase;4'-phosphopantetheinyl transferase;holo-[acyl carrier protein] synthase;CoA:apo-[acyl-carrier protein]-pantetheinephosphotransferase (EC 2.7.8.7), encoded by acpS [WP_003037588.1] or WP_003827514.1.
- ACP + H2O -> Myosin light chain + 4'-phosphopantetheine + H+ in the system. acyl carrier protein phosphodiesterase (EC 3.1.4.14), encoded by WP_003830978.1.

protein O-glycosylation (Neisseria)
- N,N'-diacetyl-alpha-D-bacillosaminyl-diphospho-tri-trans,hepta-cis-undecaprenol + UDP-alpha-D-galactose -> alpha-D-galactosyl-(1rarr3)-N,N'-diacetyl-alpha-D-bacillosaminyl-diphospho-di-trans,octa-cis-undecaprenol + H+ + UDP in the system. galactosaminyl-alpha1,3-N,N'-diacetylbacillosaminyl-alpha1-diphospho-di-trans,octa-cis-undecaprenol synthase, encoded by WP_079934501.1. PMID 21542610.

crotonate fermentation (to acetate and cyclohexane carboxylate)
- 2 acetyl-CoA <-> acetoacetyl-CoA + CoA in the system. acetyl-CoA C-acetyltransferase;acetoacetyl-CoA thiolase;acetyl-CoA acetyltransferase;acetoacetyl-CoA beta-ketothiolase (EC 2.3.1.9), encoded by WP_032944867.1 or WP_079934046.1.

methyl tert-butyl ether degradation
- 2 acetyl-CoA <-> acetoacetyl-CoA + CoA in the system. acetyl-CoA C-acetyltransferase;acetoacetyl-CoA thiolase;acetyl-CoA acetyltransferase;acetoacetyl-CoA beta-ketothiolase (EC 2.3.1.9), encoded by WP_032944867.1 or WP_079934046.1.
- tert-butyl formate + H2O -> tert-butyl alcohol + formate + H+ in the system. tert-butyl formate deformylase, encoded by WP_079935074.1. PMID 23116604.

2-methylpropene degradation
- 2 acetyl-CoA <-> acetoacetyl-CoA + CoA in the system. acetyl-CoA C-acetyltransferase;acetoacetyl-CoA thiolase;acetyl-CoA acetyltransferase;acetoacetyl-CoA beta-ketothiolase (EC 2.3.1.9), encoded by WP_032944867.1 or WP_079934046.1.

ethylmalonyl-CoA pathway
- 2 acetyl-CoA <-> acetoacetyl-CoA + CoA in the system. acetyl-CoA C-acetyltransferase;acetoacetyl-CoA thiolase;acetyl-CoA acetyltransferase;acetoacetyl-CoA beta-ketothiolase (EC 2.3.1.9), encoded by WP_032944867.1 or WP_079934046.1.
- (3R)-3-hydroxybutanoyl-CoA -> crotonyl-CoA + H2O in the system. crotonyl-CoA hydratase (EC 4.2.1.55), encoded by WP_079934875.1.

glutaryl-CoA degradation
- 2 acetyl-CoA <-> acetoacetyl-CoA + CoA in the system. acetyl-CoA C-acetyltransferase;acetoacetyl-CoA thiolase;acetyl-CoA acetyltransferase;acetoacetyl-CoA beta-ketothiolase (EC 2.3.1.9), encoded by WP_032944867.1 or WP_079934046.1.

pyruvate fermentation to butanol II (engineered)
- 2 acetyl-CoA <-> acetoacetyl-CoA + CoA in the system. acetyl-CoA C-acetyltransferase;acetoacetyl-CoA thiolase;acetyl-CoA acetyltransferase;acetoacetyl-CoA beta-ketothiolase (EC 2.3.1.9), encoded by WP_032944867.1 or WP_079934046.1.

isopropanol biosynthesis (engineered)
- 2 acetyl-CoA <-> acetoacetyl-CoA + CoA in the system. acetyl-CoA C-acetyltransferase;acetoacetyl-CoA thiolase;acetyl-CoA acetyltransferase;acetoacetyl-CoA beta-ketothiolase (EC 2.3.1.9), encoded by WP_032944867.1 or WP_079934046.1.

pyruvate fermentation to hexanol (engineered)
- 2 acetyl-CoA <-> acetoacetyl-CoA + CoA in the system. acetyl-CoA C-acetyltransferase;acetoacetyl-CoA thiolase;acetyl-CoA acetyltransferase;acetoacetyl-CoA beta-ketothiolase (EC 2.3.1.9), encoded by WP_032944867.1 or WP_079934046.1.

polyhydroxybutanoate biosynthesis
- 2 acetyl-CoA <-> acetoacetyl-CoA + CoA in the system. acetyl-CoA C-acetyltransferase;acetoacetyl-CoA thiolase;acetyl-CoA acetyltransferase;acetoacetyl-CoA beta-ketothiolase (EC 2.3.1.9), encoded by WP_032944867.1 or WP_079934046.1.

acetyl-CoA fermentation to butanoate II
- 2 acetyl-CoA <-> acetoacetyl-CoA + CoA in the system. acetyl-CoA C-acetyltransferase;acetoacetyl-CoA thiolase;acetyl-CoA acetyltransferase;acetoacetyl-CoA beta-ketothiolase (EC 2.3.1.9), encoded by WP_032944867.1 or WP_079934046.1.
- (3R)-3-hydroxybutanoyl-CoA -> crotonyl-CoA + H2O in the system. crotonyl-CoA hydratase (EC 4.2.1.55), encoded by WP_079934875.1.